One subsystem of StreptococcusAgalactiae.mdl (vicru93/Community-scale-metabolic-modelling-in-AD), a genome-scale metabolic model of an organism or community that the file does not name: 9 reactions and 3 genes.
The model file names no subsystems; reactions are grouped by the subsystem or pathway that their identifiers have in BiGG, VMH, KEGG or MetaCyc, so a group may be only a fragment of its pathway.

- 2-Oxoglutarate + N-acetyl-LL-2,6-diaminopimelate ⇌ L-Glutamate + L-2-Acetamido-6-oxopimelate in the cytosol. Acetyl-L,L-diaminopimelate aminotransferase (EC 2.6.1.-), encoded by REF_Streptococcus_agalactiae_RAST.CDS.19. Rhea 25318, 25317; KEGG R04467; MetaNetX MNXR95434.
- L-2-Amino-6-oxopimelate → H2O + H+ + tetrahydrodipicolinate in the cytosol. rxn03012 (EC 3.5.99.-), no gene assigned. Rhea 24798, 24800; KEGG R04336; MetaNetX MNXR108820, MNXR139271.
- H2O + Acetyl-CoA + tetrahydrodipicolinate → CoA + L-2-Acetamido-6-oxopimelate in the cytosol. Acetyl-CoA:L-2,3,4,5-tetrahydrodipicolinate N2-acetyltransferase (EC 2.3.1.89), no gene assigned. Rhea 13088, 13086; KEGG R04364; MetaNetX MNXR95864, MNXR138054.
- H2O + N-acetyl-LL-2,6-diaminopimelate → Acetate + LL-2,6-Diaminopimelate in the cytosol. N6-Acetyl-LL-2,6-diaminoheptanedioate amidohydrolase (EC 3.5.1.47), no gene assigned. Rhea 20406, 20408; KEGG R02733; MetaNetX MNXR97140.
- LL-2,6-Diaminopimelate → meso-2,6-Diaminopimelate in the cytosol. LL-2,6-Diaminoheptanedioate 2-epimerase (EC 5.1.1.7), no gene assigned. Rhea 15396; KEGG R02735; MetaNetX MNXR97143.
- ATP + meso-2,6-Diaminopimelate + UDP-N-acetylmuramoyl-L-alanyl-D-glutamate → ADP + Phosphate + H+ + UDP-N-acetylmuramoyl-L-alanyl-D-gamma-glutamyl-meso-2-6-diaminopimelate in the cytosol. UDP-N-acetylmuramoyl-L-alanyl-D-glutamate:(L)-meso-2,6-diaminoheptanedioate gamma-ligase (ADP-forming) (EC 6.3.2.13), no gene assigned. Rhea 23677, 23679; KEGG R02788; MetaNetX MNXR138890, MNXR107722.
- ATP + Ala-Ala + UDP-N-acetylmuramoyl-L-alanyl-D-gamma-glutamyl-meso-2-6-diaminopimelate → ADP + Phosphate + H+ + UDP-N-acetylmuramoyl-L-alanyl-D-glutamyl-6-carboxy-L-lysyl-D-alanyl- D-alanine in the cytosol. UDP-N-acetylmuramoyl-L-alanyl-D-glutamyl-meso-2,6-diaminoheptanedioate:D-alanyl-D-alanine ligase(ADP-forming) (EC 6.3.2.15, 6.3.2.10), encoded by REF_Streptococcus_agalactiae_RAST.CDS.762_mRNA and REF_Streptococcus_agalactiae_RAST.CDS.762. Rhea 28377, 28375; KEGG R04617; MetaNetX MNXR139294.
- H+ + meso-2,6-Diaminopimelate → CO2 + L-Lysine in the cytosol. meso-2,6-diaminoheptanedioate carboxy-lyase (L-lysine-forming) (EC 4.1.1.20), no gene assigned. Rhea 15104, 15102; KEGG R00451; MetaNetX MNXR97141.
- NADPH + H+ + Dihydrodipicolinate → NADP + tetrahydrodipicolinate in the cytosol. 2,3,4,5-Tetrahydrodipicolinate:NADP+ oxidoreductase (EC 1.3.1.26), no gene assigned. Rhea 35334; KEGG R04199; MetaNetX MNXR142020, MNXR139260.

Subsystem: Lysine biosynthesis